One subsystem of ArabidopsisCoreModel (emilpaulitz/PCM), a genome-scale metabolic model of Arabidopsis thaliana: 24 reactions and 9 genes.

1. violaxanthin:ascorbate oxidoreductase, EC 1.23.5.1
   Ascorbate + Violaxanthin -> H2O + Dehydroascorbate + Antheraxanthin  (chloroplast)
   Genes: NPQ1 [At1g08550]

2. antheraxanthin:ascorbate oxidoreductase, EC 1.23.5.1
   Ascorbate + Antheraxanthin -> H2O + Dehydroascorbate + Zeaxanthin  (chloroplast)
   Genes: NPQ1 [At1g08550]

3. alpha-carotene,reduced ferredoxin [iron-sulfur] cluster:oxygen 3-oxidoreductase, EC 1.14.15.24
   2 H+ + O2 + 2 Reduced ferredoxin + alpha-Carotene <-> H2O + 2 Oxidized ferredoxin + Zeinoxanthin  (chloroplast)
   Genes: BETA-OHASE 1 [At4g25700] or BETA-OHASE 2 [At5g52570]

4. echinenone,reduced ferredoxin [iron-sulfur] cluster:oxygen 3-oxidoreductase, EC 1.14.15.24
   2 H+ + O2 + 2 Reduced ferredoxin + Echinenone <-> H2O + 2 Oxidized ferredoxin + 3'-Hydroxyechinenone  (chloroplast)
   Genes: BETA-OHASE 1 [At4g25700] or BETA-OHASE 2 [At5g52570]

5. echinenone,reduced ferredoxin [iron-sulfur] cluster:oxygen 3-oxidoreductase, EC 1.14.15.24
   2 H+ + O2 + 2 Reduced ferredoxin + Echinenone <-> H2O + 2 Oxidized ferredoxin + 3-Hydroxyechinenone  (chloroplast)
   Genes: BETA-OHASE 1 [At4g25700] or BETA-OHASE 2 [At5g52570]

6. 3'-hydroxyechinenone,reduced ferredoxin [iron-sulfur] cluster:oxygen 3-oxidoreductase, EC 1.14.15.24
   2 H+ + O2 + 2 Reduced ferredoxin + 3'-Hydroxyechinenone <-> H2O + 2 Oxidized ferredoxin + Adonixanthin  (chloroplast)
   Genes: BETA-OHASE 1 [At4g25700] or BETA-OHASE 2 [At5g52570]

7. 3-hydroxyechinenone,reduced ferredoxin [iron-sulfur] cluster:oxygen 3-oxidoreductase, EC 1.14.15.24
   2 H+ + O2 + 2 Reduced ferredoxin + 3-Hydroxyechinenone <-> H2O + 2 Oxidized ferredoxin + Adonixanthin  (chloroplast)
   Genes: BETA-OHASE 1 [At4g25700] or BETA-OHASE 2 [At5g52570]

8. alpha-cryptoxanthin,reduced ferredoxin [iron-sulfur] cluster:oxygen 3-oxidoreductase, EC 1.14.15.24
   2 H+ + O2 + 2 Reduced ferredoxin + alpha-Cryptoxanthin <-> H2O + 2 Oxidized ferredoxin + Lutein  (chloroplast)
   Genes: BETA-OHASE 1 [At4g25700] or BETA-OHASE 2 [At5g52570]

9. zeinoxanthin,[reduced NADPH---hemoprotein reductase]:oxygen oxidoreductase (3-hydroxylating), EC 1.14.14.158
   H+ + O2 + Zeinoxanthin + [Reduced NADPH---hemoprotein reductase] <-> H2O + [Oxidized NADPH---hemoprotein reductase] + Lutein  (chloroplast)
   Genes: LUT1 [At3g53130]

10. alpha-carotene,[reduced NADPH---hemoprotein reductase]:oxygen oxidoreductase (3-hydroxylating), EC 1.14.14.158
   H+ + O2 + alpha-Carotene + [Reduced NADPH---hemoprotein reductase] <-> H2O + [Oxidized NADPH---hemoprotein reductase] + alpha-Cryptoxanthin  (chloroplast)
   Genes: LUT1 [At3g53130]

11. cytochrome P-450 reductase, EC 1.6.2.4
   NADPH + [Oxidized NADPH---hemoprotein reductase] <-> NADP+ + [Reduced NADPH---hemoprotein reductase]  (chloroplast)
   Genes: ATR1 [At4g24520] or ATR2 [At4g30210]
   Note: Probably in the ER; noother way to reduce this compound was found

12. 9,9'-dicis-zeta-carotene:quinone oxidoreductase, EC 1.3.5.6
   Quinone + 9,9'-dicis-zeta-Carotene <-> Hydroquinone + 7,9,9'-tricis-Neurosporene  (chloroplast)
   Genes: ZDS [At3g04870]

13. 7,9,9'-tricis-neurosporene:quinone oxidoreductase, EC 1.3.5.6
   Quinone + 7,9,9'-tricis-Neurosporene <-> Hydroquinone + 7,9,7',9'-tetracis-Lycopene  (chloroplast)
   Genes: ZDS [At3g04870]

14. geranylgeranyl-diphosphate:geranylgeranyl-diphosphate geranylgeranyltransferase (prephytoene-diphosphate-forming); 2.5.2.32, EC 2.5.1.32, 2.5.1.148
   2 Geranylgeranyl_diphosphate <-> Diphosphate, Pyrophosphate + Prephytoene diphosphate  (chloroplast)
   Genes: PSY [At5g17230]

15. prephytoene diphosphate:geranylgeranyl-diphosphate geranylgeranyltransferase; 2.5.2.32, EC 2.5.1.32
   Prephytoene diphosphate <-> Diphosphate, Pyrophosphate + 15-cis-Phytoene  (chloroplast)
   Genes: PSY [At5g17230]

16. 15-cis-phytoene:plastoquinone oxidoreductase, EC 1.3.5.5
   2 Plastoquinone-9 + 15-cis-Phytoene -> 2 Plastoquinol-9 + 9,15,9'-tricis-zeta-Carotene  (chloroplast)
   Genes: PDS3 [At4g14210]

17. 15-cis-phytoene:plastoquinone oxidoreductase, EC 1.3.5.5
   Plastoquinone-9 + 15-cis-Phytoene -> Plastoquinol-9 + 15,9'-dicis-Phytofluene  (chloroplast)
   Genes: PDS3 [At4g14210]

18. 15,9'-dicis-phytofluene:plastoquinone oxidoreductase, EC 1.3.5.5
   Plastoquinone-9 + 15,9'-dicis-Phytofluene -> Plastoquinol-9 + 9,15,9'-tricis-zeta-Carotene  (chloroplast)
   Genes: PDS3 [At4g14210]

19. prephytoene diphosphate:geranylgeranyl-diphosphate geranylgeranyltransferase; 2.5.2.32, EC 2.5.1.32
   Prephytoene diphosphate -> Diphosphate, Pyrophosphate + all-trans-Phytoene  (chloroplast)
   Genes: PSY [At5g17230]

20. 15-cis-phytoene:plastoquinone oxidoreductase, EC 1.3.5.5
   NAD+ + all-trans-Phytoene -> H+ + NADH + all-trans-Phytofluene  (chloroplast)
   Genes: PDS3 [At4g14210]

21. 15-cis-phytoene:acceptor oxidoreductase, EC 1.3.5.5, 1.3.99.30
   NAD+ + all-trans-Phytofluene -> H+ + NADH + all-trans-zeta-Carotene  (chloroplast)
   Genes: PDS3 [At4g14210]

22. zeta-Carotene, hydrogen-donor:oxygen oxidoreductase, EC 1.3.5.6, 1.3.99.30
   H+ + O2 + NADH + all-trans-zeta-Carotene -> 2 H2O + NAD+ + all-trans-Neurosporene  (chloroplast)
   Genes: ZDS [At3g04870]

23. Neurosporene, hydrogen-donor:oxygen oxidoreductase, EC 1.3.5.6, 1.3.99.30
   H+ + O2 + NADH + all-trans-Neurosporene -> 2 H2O + NAD+ + Lycopene  (chloroplast)
   Genes: ZDS [At3g04870]

24. rxn04770
   O2 + 2 alpha-Zeacarotene <-> 2 H2O + 2 delta-Carotene  (chloroplast)
   Note: GPR unknown but connects the carotenoid metabolism

Genes: PDS3, ZDS, NPQ1, BETA-OHASE 1, BETA-OHASE 2, LUT1, ATR1, ATR2, PSY

Subsystem: Carotenoid metabolism